One subsystem of AGORA2 Escherichia coli KTE62, a genome-scale metabolic model of Escherichia coli KTE62, version 2.01: 38 reactions and 76 genes.

1. 6-phospho-beta-glucosidase, EC 3.2.1.86
   Water + Salicin 6-phosphate -> 2-(Hydroxymethyl)phenol + D-Glucose 6-phosphate  (cytosol)
   Genes: A1SW_RS12940 or WP_000110376.1 or WP_000078750.1 or WP_001350137.1 or WP_000012592.1 or A1SW_RS05355 or WP_000643257.1 or A1SW_RS00900
   MetaNetX MNXR68225

2. alpha-D-Glucose 6-phosphate ketol-isomerase, EC 5.3.1.9
   D-Glucose 6-phosphate <-> beta-D-glucose 6-phosphate  (cytosol)
   Genes: WP_000789981.1 or A1SW_RS23715
   MetaNetX MNXR69084

3. beta-D-Glucose 6-phosphate ketol-isomerase, EC 5.3.1.9
   beta-D-glucose 6-phosphate <-> D-Fructose 6-phosphate  (cytosol)
   Genes: A1SW_RS23715 or WP_000789981.1
   MetaNetX MNXR82946

4. Phosphofructokinase, EC 2.7.1.11
   ATP + D-Fructose 6-phosphate -> ADP + D-Fructose 1,6-bisphosphate + proton  (cytosol)
   Genes: 1182669.3.2514_23.peg or 1182669.3.3503_22.peg
   MetaNetX MNXR102507

5. Fructose-Bisphosphate Aldolase, EC 4.1.2.13
   D-Fructose 1,6-bisphosphate <-> Dihydroxyacetone phosphate + Glyceraldehyde 3-phosphate  (cytosol)
   Genes: 1182669.3.2923_4.peg or 1182669.3.3961_5.peg or 1182669.3.4640_5.peg
   Rhea 14732; KEGG R01068; MetaNetX MNXR99459

6. Triose-Phosphate Isomerase, EC 5.3.1.1
   Dihydroxyacetone phosphate <-> Glyceraldehyde 3-phosphate  (cytosol)
   Genes: 1182669.3.3500_45.peg
   KEGG R01015; MetaNetX MNXR104918

7. Glyceraldehyde-3-Phosphate Dehydrogenase, EC 1.2.1.12, 1.2.1.59
   Glyceraldehyde 3-phosphate + Nicotinamide adenine dinucleotide + hydrogenphosphate <-> 3-Phospho-D-glyceroyl phosphate + proton + Nicotinamide adenine dinucleotide - reduced  (cytosol)
   Genes: 1182669.3.2248_11.peg
   Rhea 10303; KEGG R01061; MetaNetX MNXR100040

8. Acylphosphatase, EC 3.6.1.7
   3-Phospho-D-glyceroyl phosphate + Water -> 3-Phospho-D-glycerate + proton + hydrogenphosphate  (cytosol)
   Genes: A1SW_RS16310
   KEGG R01515; MetaNetX MNXR95410

9. Phosphoglycerate Kinase, EC 2.7.2.3
   3-Phospho-D-glycerate + ATP <-> 3-Phospho-D-glyceroyl phosphate + ADP  (cytosol)
   Genes: 1182669.3.3962_30.peg
   Rhea 14804; KEGG R01512; MetaNetX MNXR102538

10. Diphosphoglyceromutase, EC 5.4.2.4
   3-Phospho-D-glyceroyl phosphate <-> 2,3-bisphosphonato-D-glycerate(5-) + proton  (cytosol)
   Genes: A1SW_RS10525
   MetaNetX MNXR97765

11. Phosphoglycerate Mutase, EC 5.4.2.1, 5.4.2.11, 5.4.2.12
   D-Glycerate 2-phosphate <-> 3-Phospho-D-glycerate  (cytosol)
   Genes: 1182669.3.1388_33.peg or 1182669.3.615_33.peg
   Rhea 15904; KEGG R01518; MetaNetX MNXR102547

12. Fructose-Bisphosphatase, EC 3.1.3.11
   D-Fructose 1,6-bisphosphate + Water -> D-Fructose 6-phosphate + hydrogenphosphate  (cytosol)
   Genes: 1182669.3.340_8.peg or 1182669.3.3494_10.peg or 1182669.3.3971_10.peg
   MetaNetX MNXR99465

13. Glucose-6-Phosphate Isomerase, EC 5.3.1.9
   D-Glucose 6-phosphate <-> D-Fructose 6-phosphate  (cytosol)
   Genes: 1182669.3.26_27.peg
   MetaNetX MNXR102535

14. phosphoglucomutase, EC 5.4.2.2
   beta D-Glucose 1-phosphate <-> beta-D-glucose 6-phosphate  (cytosol)
   Genes: (WP_000775761.1 or A1SW_RS13630) or (A1SW_RS13630 or WP_000775761.1)
   MetaNetX MNXR6562

15. Phosphoglucomutase, EC 5.4.2.2, 5.4.2.5, 5.4.2.8
   D-Glucose 1-phosphate <-> D-Glucose 6-phosphate  (cytosol)
   Genes: (WP_001295873.1 or A1SW_RS17570) or (WP_000775761.1 or A1SW_RS13630)
   KEGG R08639; MetaNetX MNXR102548

16. Salicin 6 phosphate glucohydrolase, EC 3.2.1.86
   Water + Salicin 6-phosphate -> 2-(Hydroxymethyl)phenol + beta-D-glucose 6-phosphate  (cytosol)
   Genes: A1SW_RS06395 or (A1SW_RS12940 or WP_000110376.1 or WP_000078750.1 or WP_001350137.1 or A1SW_RS05355 or WP_000643257.1 or A1SW_RS00900 or WP_000012592.1) or (WP_001350137.1 or WP_000078750.1 or WP_000012592.1 or A1SW_RS00900 or WP_000643257.1 or A1SW_RS05355 or A1SW_RS12940 or WP_000110376.1)
   MetaNetX MNXR54928

17. Arbutin 6-phosphate glucohydrolase, EC 3.2.1.86
   Arbutin 6-phosphate + Water -> D-Glucose 6-phosphate + Hydroquinone  (cytosol)
   Genes: WP_001350137.1 or WP_000078750.1 or WP_000012592.1 or A1SW_RS00900 or A1SW_RS05355 or WP_000643257.1 or A1SW_RS12940 or WP_000110376.1
   MetaNetX MNXR80352

18. Arbutin 6-phosphate glucohydrolase, EC 3.2.1.86
   Arbutin 6-phosphate + Water -> beta-D-glucose 6-phosphate + Hydroquinone  (cytosol)
   Genes: A1SW_RS06395 or (A1SW_RS12940 or WP_000110376.1 or WP_001350137.1 or WP_000078750.1 or A1SW_RS00900 or WP_000643257.1 or A1SW_RS05355 or WP_000012592.1) or (A1SW_RS12940 or WP_000110376.1 or WP_000078750.1 or WP_001350137.1 or WP_000012592.1 or A1SW_RS05355 or WP_000643257.1 or A1SW_RS00900)
   MetaNetX MNXR79708

19. alpha-D-Hexose 1-phosphate 1,6-phosphomutase
   alpha-D-Hexose 1-phosphate <-> alpha-D-Hexose 6-phosphate  (cytosol)
   Genes: A1SW_RS13630 or WP_000775761.1

20. alcohol dehydrogenase (ethanol), EC 1.1.1.1, 1.1.1.71
   Ethanol + Nicotinamide adenine dinucleotide <-> Acetaldehyde + proton + Nicotinamide adenine dinucleotide - reduced  (cytosol)
   Genes: (WP_000645197.1 or A1SW_RS19355 or A1SW_RS07255 or WP_000135342.1 or WP_000737376.1 or A1SW_RS14265 or A1SW_RS26235 or A1SW_RS01550 or WP_001058819.1 or A1SW_RS17630 or A1SW_RS13130 or A1SW_RS22085 or WP_000234743.1) or (WP_000645197.1 or A1SW_RS19355 or A1SW_RS07255 or WP_000135342.1 or WP_000737376.1 or A1SW_RS14265 or A1SW_RS26235 or A1SW_RS01550 or WP_001058819.1 or A1SW_RS17630 or A1SW_RS13130 or A1SW_RS22085 or WP_000234743.1)
   Rhea 25293; KEGG R00754; MetaNetX MNXR95725

21. Aldehyde Dehydrogenase (Acetaldehyde, NAD), EC 1.2.1.3, 1.2.1.5
   Acetaldehyde + Water + Nicotinamide adenine dinucleotide -> Acetate + 2 proton + Nicotinamide adenine dinucleotide - reduced  (cytosol)
   Genes: WP_000115979.1 or WP_000153502.1 or WP_000997838.1 or WP_001075686.1 or WP_000183978.1
   Rhea 25297; KEGG R00710; MetaNetX MNXR95749

22. Acetyl Coenzyme A Synthetase, EC 6.2.1.1
   Acetate + ATP + Coenzyme A -> Acetyl-CoA + AMP + Diphosphate  (cytosol)
   Genes: A1SW_RS23420 or WP_000078225.1
   Rhea 23179; KEGG R00235; MetaNetX MNXR95413

23. pyruvate dehydrogenase (dihydrolipoamide) reversible, EC 2.3.1.12
   S-Acetyldihydrolipoamide + Coenzyme A <-> Acetyl-CoA + dihydrolipoamide  (cytosol)
   Genes: A1SW_RS20455
   MetaNetX MNXR55828

24. pyruvate dehydrogenase (dihydrolipoamide dehydrogenase), EC 1.8.1.4
   dihydrolipoamide + Nicotinamide adenine dinucleotide -> proton + lipoamide + Nicotinamide adenine dinucleotide - reduced  (cytosol)
   Genes: A1SW_RS20450 or A1SW_RS23535 or A1SW_RS20450 or A1SW_RS19495
   MetaNetX MNXR55548

25. aldehyde dehydrogenase D glyceraldehyde NAD
   D-Glyceraldehyde + Water + Nicotinamide adenine dinucleotide -> D-glycerate + 2 proton + Nicotinamide adenine dinucleotide - reduced  (cytosol)
   Genes: WP_000153502.1 or WP_000115979.1 or WP_000183978.1 or WP_001075686.1 or WP_000997838.1

26. 6-phospho-beta-glucosidase, EC 3.2.1.86
   6-Phospho-beta-D-glucosyl-(1,4)-D-glucose + Water -> D-Glucose 6-phosphate + D-glucose  (cytosol)
   Genes: (WP_001350137.1 or WP_000078750.1 or WP_000012592.1 or A1SW_RS00900 or A1SW_RS05355 or WP_000643257.1 or A1SW_RS12940 or WP_000110376.1) or (A1SW_RS12940 or WP_000110376.1 or WP_001350137.1 or WP_000078750.1 or WP_000012592.1 or A1SW_RS00900 or WP_000643257.1 or A1SW_RS05355)
   MetaNetX MNXR93692

27. aldose 1-epimerase (glucose), reversible, EC 5.1.3.3
   beta D-glucose <-> D-glucose  (cytosol)
   Genes: (A1SW_RS17320 or A1SW_RS07270) or A1SW_RS17305
   MetaNetX MNXR93728

28. Hexokinase (D-Glucose:ATP), EC 2.7.1.1, 2.7.1.2
   ATP + D-glucose -> ADP + D-Glucose 6-phosphate + proton  (cytosol)
   Genes: A1SW_RS08665 or WP_000170355.1
   Rhea 17828; KEGG R00299; MetaNetX MNXR100612

29. Enolase, EC 4.2.1.11
   D-Glycerate 2-phosphate <-> Water + Phosphoenolpyruvate  (cytosol)
   Genes: 1182669.3.3784_3.peg
   Rhea 10167; KEGG R00658; MetaNetX MNXR97932

30. Pyruvate Kinase, EC 2.7.1.40
   ADP + proton + Phosphoenolpyruvate -> ATP + Pyruvate  (cytosol)
   Genes: 1182669.3.2467_36.peg or 1182669.3.2648_36.peg
   Rhea 18160; KEGG R00200; MetaNetX MNXR103371

31. L-Lactate Dehydrogenase, EC 1.1.1.27
   L-lactate + Nicotinamide adenine dinucleotide <-> proton + Nicotinamide adenine dinucleotide - reduced + Pyruvate  (cytosol)
   Genes: A1SW_RS01480 or A1SW_RS01480
   Rhea 23447; KEGG R00703; MetaNetX MNXR101040

32. phosphoenolpyruvate synthase, EC 2.7.9.2
   ATP + Water + Pyruvate -> AMP + 2 proton + Phosphoenolpyruvate + hydrogenphosphate  (cytosol)
   Genes: WP_000069409.1 or A1SW_RS12260
   MetaNetX MNXR4414

33. fructose-1-phosphate kinase, EC 2.7.1.56
   ATP + D-Fructose 1-phosphate -> ADP + D-Fructose 1,6-bisphosphate + proton  (cytosol)
   Genes: ((WP_000091263.1 or A1SW_RS09940) and unknown gene) or (A1SW_RS17315 or WP_000053414.1)
   MetaNetX MNXR2301

34. Glucose-1-phosphatase, irreversible
   D-Glucose 1-phosphate + Water -> D-glucose + hydrogenphosphate  (cytosol)
   Genes: A1SW_RS16185

35. glucose-1-phosphate adenylyltransferase, EC 2.7.7.27
   ATP + D-Glucose 1-phosphate + proton -> ADP alpha-D-glucoside(2-) + Diphosphate  (cytosol)
   Genes: (WP_000253971.1 or A1SW_RS02375) and unknown gene
   MetaNetX MNXR33815

36. ATPD-glucose 6-phosphotransferase, EC 2.7.1.1
   ATP + beta D-glucose -> ADP + beta-D-glucose 6-phosphate + proton  (cytosol)
   Genes: A1SW_RS08665 or WP_000170355.1
   MetaNetX MNXR5673

37. 3-Phospho-D-erythronate hydro-lyase
   3-Phospho-D-erythronate <-> Water + Phosphoenol-4-deoxy-3-tetrulosonate  (cytosol)
   Genes: WP_001255587.1 or A1SW_RS09470

38. Phosphofructokinase, EC 2.7.1.11
   ATP + D-Tagatose 6-phosphate -> ADP + proton + D-Tagatose 1,6-biphosphate  (cytosol)
   Genes: (unknown gene and (A1SW_RS09940 or WP_000091263.1)) or A1SW_RS07450 or (A1SW_RS17315 or WP_000053414.1)
   MetaNetX MNXR4173

Genes: A1SW_RS12940, WP_000110376.1, WP_000078750.1, WP_001350137.1, WP_000012592.1, A1SW_RS05355, WP_000643257.1, A1SW_RS00900, A1SW_RS06395, A1SW_RS23420, WP_000078225.1, A1SW_RS16310, A1SW_RS13630, WP_000775761.1, WP_000645197.1, A1SW_RS19355, A1SW_RS07255, WP_000135342.1, WP_000737376.1, A1SW_RS14265, A1SW_RS26235, A1SW_RS01550, WP_001058819.1, A1SW_RS17630, A1SW_RS13130, A1SW_RS22085, WP_000234743.1, WP_000115979.1, WP_000153502.1, WP_000997838.1, WP_001075686.1, WP_000183978.1, A1SW_RS10525, 1182669.3.3784_3.peg, 1182669.3.2923_4.peg, 1182669.3.3961_5.peg, 1182669.3.4640_5.peg, 1182669.3.340_8.peg, 1182669.3.3494_10.peg, 1182669.3.3971_10.peg, WP_000091263.1, A1SW_RS09940, A1SW_RS17315, WP_000053414.1, A1SW_RS16185, WP_000789981.1, A1SW_RS23715, A1SW_RS17320, A1SW_RS07270, A1SW_RS17305, 1182669.3.2248_11.peg, WP_000253971.1, A1SW_RS02375, A1SW_RS08665, WP_000170355.1, A1SW_RS01480, A1SW_RS20455, A1SW_RS20450, A1SW_RS23535, A1SW_RS19495, WP_001255587.1, A1SW_RS09470, 1182669.3.2514_23.peg, 1182669.3.3503_22.peg, A1SW_RS07450, 1182669.3.26_27.peg, 1182669.3.3962_30.peg, 1182669.3.1388_33.peg, 1182669.3.615_33.peg, WP_001295873.1, A1SW_RS17570, WP_000069409.1, A1SW_RS12260, 1182669.3.2467_36.peg, 1182669.3.2648_36.peg, 1182669.3.3500_45.peg

Subsystem: Glycolysis/gluconeogenesis